Valine, leucine and isoleucine degradation in Synechococcus sp. (strain WH7803)
Subsystem of Path2Models BMID000000140603, a genome-scale metabolic model of Synechococcus sp. (strain WH7803). It holds 13 reactions and 8 genes.
The model assigns no subsystems; reactions are grouped by the KEGG pathway of their KEGG reaction, so a group may be only a fragment of its pathway. Arrows are two-way because the pipeline did not curate directions.

- H2O + L-isoleucine zwitterion + dioxygen <-> NH4(+) + hydrogen peroxide + (S)-3-methyl-2-oxovalerate in the intracellular. L-Isoleucine:oxygen oxidoreductase (deaminating) (EC 1.4.3.2), encoded by SynWH7803_1276.
- 2-oxoglutarate + L-isoleucine zwitterion <-> (S)-3-methyl-2-oxovalerate + L-glutamate in the intracellular. L-Isoleucine:2-oxoglutarate aminotransferase (EC 2.6.1.42, 2.6.1.67), encoded by SynWH7803_1276 or SynWH7803_0275.
- 2 H(+) + (S)-3-methyl-2-oxovalerate + Thiamine diphosphate <-> CO(2) + 2-Methyl-1-hydroxybutyl-TPP in the intracellular. R07603 (EC 1.2.4.4), encoded by SynWH7803_1744.
- H(+) + [Dihydrolipoyllysine-residue (2-methylpropanoyl)transferase] S-(2-methylbutanoyl)dihydrolipoyllysine + Thiamine diphosphate <-> 2-Methyl-1-hydroxybutyl-TPP + Enzyme N6-(lipoyl)lysine in the intracellular. R07604 (EC 1.2.4.4), encoded by SynWH7803_1744.
- H(+) + NADH(2-) + Enzyme N6-(lipoyl)lysine <-> dihydrolipoylprotein + NAD(+) in the intracellular. enzyme N6-(dihydrolipoyl)lysine:NAD+ oxidoreductase (EC 1.8.1.4), encoded by SynWH7803_1744 or SynWH7803_0582 or SynWH7803_1363 or SynWH7803_1734.
- dihydrolipoylprotein + 2-methylbutanoyl-CoA <-> CoA + [Dihydrolipoyllysine-residue (2-methylpropanoyl)transferase] S-(2-methylbutanoyl)dihydrolipoyllysine in the intracellular. (S)-2-methylbutanoyl-CoA:enzyme N6-(dihydrolipoyl)lysine S-(2-methylbutanoyl)transferase (EC 2.3.1.168), encoded by SynWH7803_1744.
- H2O + (3R)-beta-leucine zwitterion + NAD(+) <-> H(+) + NADH(2-) + NH4(+) + 3-oxo-4-methylpentanoate in the intracellular. (3R)-beta-leucine:NAD+ oxidoreductase(deaminating) (EC 1.4.1.9), encoded by SynWH7803_0275.
- H(+) + NADH(2-) + NH4(+) + 4-methyl-2-oxopentanoate <-> L-leucine zwitterion + H2O + NAD(+) in the intracellular. L-leucine:NAD+ oxidoreductase (deaminating) (EC 1.4.1.9), encoded by SynWH7803_0275 or SynWH7803_1276.
- 4-methyl-2-oxopentanoate + L-glutamate <-> L-leucine zwitterion + 2-oxoglutarate in the intracellular. L-Leucine:2-oxoglutarate aminotransferase (EC 2.6.1.42, 2.6.1.6, 2.6.1.67), encoded by SynWH7803_1276 or SynWH7803_0275.
- 3-methyl-2-oxobutanoate + L-glutamate <-> L-valine zwitterion + 2-oxoglutarate in the intracellular. L-Valine:2-oxoglutarate aminotransferase (EC 2.6.1.42, 2.6.1.6), encoded by SynWH7803_1276 or SynWH7803_0275.
- H(+) + NADH(2-) + NH4(+) + 3-methyl-2-oxobutanoate <-> L-valine zwitterion + H2O + NAD(+) in the intracellular. L-Valine:NAD+ oxidoreductase(deaminating) (EC 1.4.1.23, 1.4.1.9), encoded by SynWH7803_0275 or SynWH7803_1276.
- H2O + NAD(+) + (S)-methylmalonate semialdehyde <-> 2 H(+) + NADH(2-) + methylmalonate(2-) in the intracellular. (S)-Methylmalonate semialdehyde:NAD+ oxidoreductase (EC 1.2.1.3), encoded by SynWH7803_0544.
- 3-hydroxy-2-isobutyrate + NAD(+) <-> H(+) + NADH(2-) + (S)-methylmalonate semialdehyde in the intracellular. 3-Hydroxy-2-methylpropanoate:NAD+ oxidoreductase (EC 1.1.1.31, 1.1.1.35), encoded by SynWH7803_0822.